One subsystem of blankName (saracardoso/Metabolic_Models), a genome-scale metabolic model of Homo sapiens: 112 reactions and 8 genes.

reaction | equation | compartment | EC | gene rule | PMID
MAR00161 | CoA + O-butanoylcarnitine <=> butyryl-CoA + L-carnitine | mitochondria | 2.3.1.7 | CRAT or CPT2 | 12133002, 4475632, 5810070
MAR00160 | L-carnitine [cytosol] + O-butanoylcarnitine [mitochondria] <=> L-carnitine [mitochondria] + O-butanoylcarnitine [cytosol] | several | - | SLC25A20 | 14598172, 18406340, 6361812, 8132483, 1735445, 1988962, 2351134, 2355017, 7892212
MAR00162 | L-carnitine [mitochondria] + L-octanoylcarnitine [cytosol] => L-carnitine [cytosol] + L-octanoylcarnitine [mitochondria] | several | - | SLC25A20 | 14598172, 18406340, 6361812, 8132483, 1735445, 1988962, 2351134, 2355017, 7892212 Closed in the default model.
MAR02596 | L-carnitine [cytosol] + O-propanoylcarnitine [mitochondria] => L-carnitine [mitochondria] + O-propanoylcarnitine [cytosol] | several | - | SLC25A20 or SLC25A29 | 14598172, 18406340, 6361812, 8132483, 1735445, 1988962, 2351134, 2355017, 7892212 Closed in the default model.
MAR02592 | L-carnitine [mitochondria] + O-acetylcarnitine [cytosol] => L-carnitine [cytosol] + O-acetylcarnitine [mitochondria] | several | - | SLC25A20 or SLC25A29 | 14598172, 18406340, 6361812, 8132483, 1735445, 1988962, 2351134, 2355017, 7892212 Closed in the default model.
MAR02603 | dodecanoylcarnitine [mitochondria] + L-carnitine [cytosol] => dodecanoylcarnitine [cytosol] + L-carnitine [mitochondria] | several | - | SLC22A9 or SLC22A1 or SLC25A20 or SLC25A29 or SLC22A4 | - Closed in the default model.
MAR02598 | CoA + O-propanoylcarnitine <=> L-carnitine + propanoyl-CoA | mitochondria | 2.3.1.7 | CRAT or CPT2 | 12133002, 4475632, 5810070
MAR02600 | L-carnitine [mitochondria] + malonyl-carnitin [cytosol] => L-carnitine [cytosol] + malonyl-carnitin [mitochondria] | several | - | SLC22A9 or SLC22A1 or SLC25A20 or SLC25A29 or SLC22A4 | 14598172, 18406340, 6361812, 8132483, 1735445, 1988962, 2351134, 2355017, 7892212 Closed in the default model.
MAR02606 | L-carnitine [cytosol] + tridecanoylcarnitine [mitochondria] => L-carnitine [mitochondria] + tridecanoylcarnitine [cytosol] | several | - | SLC22A9 or SLC22A1 or SLC25A20 or SLC25A29 or SLC22A4 | - Closed in the default model.
MAR02613 | (9E)-tetradecenoyl-CoA + L-carnitine => CoA + tetradecenoylcarnitine(5) | mitochondria | 2.3.1.7 | CRAT or CPT2 | - Closed in the default model.
MAR02612 | L-carnitine [cytosol] + tetradecenoylcarnitine(5) [mitochondria] => L-carnitine [mitochondria] + tetradecenoylcarnitine(5) [cytosol] | several | - | SLC22A9 or SLC22A1 or SLC25A20 or SLC25A29 or SLC22A4 | - Closed in the default model.
MAR02618 | (7Z)-tetradecenoyl-CoA + L-carnitine => CoA + tetradecenoylcarnitine(7) | mitochondria | 2.3.1.7 | CRAT or CPT2 | - Closed in the default model.
MAR02616 | L-carnitine [cytosol] + tetradecenoylcarnitine(7) [mitochondria] => L-carnitine [mitochondria] + tetradecenoylcarnitine(7) [cytosol] | several | - | SLC22A9 or SLC22A1 or SLC25A20 or SLC25A29 or SLC22A4 | - Closed in the default model.
MAR02621 | L-carnitine [cytosol] + tetradecenoylcarnitine(9) [mitochondria] <=> L-carnitine [mitochondria] + tetradecenoylcarnitine(9) [cytosol] | several | - | SLC22A9 or SLC22A1 or SLC25A20 or SLC25A29 or SLC22A4 | -
MAR02622 | 5-tetradecenoyl-CoA + L-carnitine <=> CoA + tetradecenoylcarnitine(9) | mitochondria | 2.3.1.7 | CRAT or CPT2 | -
MAR02624 | L-carnitine [cytosol] + pentadecanoylcarnitine [mitochondria] <=> L-carnitine [mitochondria] + pentadecanoylcarnitine [cytosol] | several | - | SLC22A9 or SLC22A1 or SLC25A20 or SLC25A29 or SLC22A4 | -
MAR02625 | CoA + pentadecanoylcarnitine <=> L-carnitine + pentadecanoyl-CoA | mitochondria | 2.3.1.7 | CRAT or CPT2 | -
MAR02629 | L-carnitine [cytosol] + L-palmitoylcarnitine [mitochondria] <=> L-carnitine [mitochondria] + L-palmitoylcarnitine [cytosol] | several | - | SLC22A9 or SLC22A1 or SLC25A20 or SLC25A29 or SLC22A4 | 14598172, 18406340, 6361812, 8132483, 1735445, 1988962, 2351134, 2355017, 7892212, 9399886
MAR02630 | CoA + L-palmitoylcarnitine <=> L-carnitine + palmitoyl-CoA | mitochondria | 2.3.1.7 | CRAT or CPT2 | 1735445, 1988962, 2355017, 6361812, 7892212, 7711730
MAR02634 | hexadecenoylcarnitine(9) [mitochondria] + L-carnitine [cytosol] <=> hexadecenoylcarnitine(9) [cytosol] + L-carnitine [mitochondria] | several | - | SLC22A9 or SLC22A1 or SLC25A20 or SLC25A29 or SLC22A4 | -
MAR02635 | 7-hexadecenoyl-CoA + L-carnitine <=> CoA + hexadecenoylcarnitine(9) | mitochondria | 2.3.1.7 | CRAT or CPT2 | -
MAR02644 | heptadecanoylcarnitine [mitochondria] + L-carnitine [cytosol] <=> heptadecanoylcarnitine [cytosol] + L-carnitine [mitochondria] | several | - | SLC22A9 or SLC22A1 or SLC25A20 or SLC25A29 or SLC22A4 | -
MAR02646 | CoA + heptadecanoylcarnitine <=> heptadecanoyl-CoA + L-carnitine | mitochondria | 2.3.1.7 | CRAT or CPT2 | -
MAR02650 | (10Z)-heptadecenoyl-CoA + L-carnitine => CoA + heptadecenoylcarnitine(7) | mitochondria | 2.3.1.7 | CRAT or CPT2 | - Closed in the default model.
MAR02649 | heptadecenoylcarnitine(7) [mitochondria] + L-carnitine [cytosol] => heptadecenoylcarnitine(7) [cytosol] + L-carnitine [mitochondria] | several | - | SLC22A9 or SLC22A1 or SLC25A20 or SLC25A29 or SLC22A4 | - Closed in the default model.
MAR02653 | 9-heptadecenoyl-CoA + L-carnitine => CoA + heptadecenoylcarnitine(8) | mitochondria | 2.3.1.7 | CRAT or CPT2 | - Closed in the default model.
MAR02652 | heptadecenoylcarnitine(8) [mitochondria] + L-carnitine [cytosol] => heptadecenoylcarnitine(8) [cytosol] + L-carnitine [mitochondria] | several | - | SLC22A9 or SLC22A1 or SLC25A20 or SLC25A29 or SLC22A4 | - Closed in the default model.
MAR02656 | CoA + stearoylcarnitine <=> L-carnitine + stearoyl-CoA | mitochondria | 2.3.1.7 | CRAT or CPT2 | -
MAR02659 | (13Z)-octadecenoyl-CoA + L-carnitine => CoA + octadecenoylcarnitine(5) | mitochondria | 2.3.1.7 | CRAT or CPT2 | - Closed in the default model.
MAR02658 | L-carnitine [cytosol] + octadecenoylcarnitine(5) [mitochondria] => L-carnitine [mitochondria] + octadecenoylcarnitine(5) [cytosol] | several | - | SLC22A9 or SLC22A1 or SLC25A20 or SLC25A29 or SLC22A4 | - Closed in the default model.
MAR02667 | (9E)-octadecenoylcarnitine [cytosol] + L-carnitine [mitochondria] => (9E)-octadecenoylcarnitine [mitochondria] + L-carnitine [cytosol] | several | - | SLC22A9 or SLC22A1 or SLC25A20 or SLC25A29 or SLC22A4 | - Closed in the default model.
MAR02609 | L-carnitine [cytosol] + tetradecanoylcarnitine [mitochondria] => L-carnitine [mitochondria] + tetradecanoylcarnitine [cytosol] | several | - | SLC22A9 or SLC22A1 or SLC25A20 or SLC25A29 or SLC22A4 | - Closed in the default model.
MAR02668 | (9E)-octadecenoyl-CoA + L-carnitine => (9E)-octadecenoylcarnitine + CoA | mitochondria | 2.3.1.7 | CRAT or CPT2 | - Closed in the default model.
MAR02671 | (7Z)-octadecenoyl-CoA + L-carnitine => CoA + octadecenoylcarnitine(11) | mitochondria | 2.3.1.7 | CRAT or CPT2 | - Closed in the default model.
MAR02670 | L-carnitine [cytosol] + octadecenoylcarnitine(11) [mitochondria] => L-carnitine [mitochondria] + octadecenoylcarnitine(11) [cytosol] | several | - | SLC22A9 or SLC22A1 or SLC25A20 or SLC25A29 or SLC22A4 | - Closed in the default model.
MAR02673 | (6Z,9Z)-octadecadienoylcarnitine [cytosol] + L-carnitine [mitochondria] <=> (6Z,9Z)-octadecadienoylcarnitine [mitochondria] + L-carnitine [cytosol] | several | - | SLC22A9 or SLC22A1 or SLC25A20 or SLC25A29 or SLC22A4 | -
MAR02674 | (6Z,9Z)-octadecadienoyl-CoA + L-carnitine <=> (6Z,9Z)-octadecadienoylcarnitine + CoA | mitochondria | 2.3.1.7 | CRAT or CPT2 | -
MAR02638 | L-carnitine [cytosol] + palmitoleoyl-carnitine [mitochondria] => L-carnitine [mitochondria] + palmitoleoyl-carnitine [cytosol] | several | - | SLC22A9 or SLC22A1 or SLC25A20 or SLC25A29 or SLC22A4 | 14598172, 18406340, 6361812, 8132483, 1735445, 1988962, 2351134, 2355017, 7892212 Closed in the default model.
MAR02679 | eicosanoylcarnitine [mitochondria] + L-carnitine [cytosol] <=> eicosanoylcarnitine [cytosol] + L-carnitine [mitochondria] | several | - | SLC22A9 or SLC22A1 or SLC25A20 or SLC25A29 or SLC22A4 | -
MAR02680 | CoA + eicosanoylcarnitine <=> eicosanoyl-CoA + L-carnitine | mitochondria | 2.3.1.7 | CRAT or CPT2 | -
MAR02682 | eicosenoylcarnitine(7) [mitochondria] + L-carnitine [cytosol] <=> eicosenoylcarnitine(7) [cytosol] + L-carnitine [mitochondria] | several | - | SLC22A9 or SLC22A1 or SLC25A20 or SLC25A29 or SLC22A4 | -
MAR02683 | (13Z)-eicosenoyl-CoA + L-carnitine <=> CoA + eicosenoylcarnitine(7) | mitochondria | 2.3.1.7 | CRAT or CPT2 | -
MAR02686 | (11Z)-eicosenoyl-CoA + L-carnitine => CoA + eicosenoylcarnitine(9) | mitochondria | 2.3.1.7 | CRAT or CPT2 | - Closed in the default model.
MAR02685 | eicosenoylcarnitine(9) [mitochondria] + L-carnitine [cytosol] => eicosenoylcarnitine(9) [cytosol] + L-carnitine [mitochondria] | several | - | SLC22A9 or SLC22A1 or SLC25A20 or SLC25A29 or SLC22A4 | - Closed in the default model.
MAR02689 | 9-eicosenoyl-CoA + L-carnitine => CoA + eicosenoylcarnitine(11) | mitochondria | 2.3.1.7 | CRAT or CPT2 | - Closed in the default model.
MAR02688 | eicosenoylcarnitine(11) [mitochondria] + L-carnitine [cytosol] => eicosenoylcarnitine(11) [cytosol] + L-carnitine [mitochondria] | several | - | SLC22A9 or SLC22A1 or SLC25A20 or SLC25A29 or SLC22A4 | - Closed in the default model.
MAR02691 | (8Z,11Z)-eicosadienoylcarnitine [cytosol] + L-carnitine [mitochondria] => (8Z,11Z)-eicosadienoylcarnitine [mitochondria] + L-carnitine [cytosol] | several | - | SLC22A9 or SLC22A1 or SLC25A20 or SLC25A29 or SLC22A4 | - Closed in the default model.
MAR02655 | L-carnitine [cytosol] + stearoylcarnitine [mitochondria] => L-carnitine [mitochondria] + stearoylcarnitine [cytosol] | several | - | SLC22A9 or SLC22A1 or SLC25A20 or SLC25A29 or SLC22A4 | - Closed in the default model.
MAR02692 | (8Z,11Z)-eicosadienoyl-CoA + L-carnitine => (8Z,11Z)-eicosadienoylcarnitine + CoA | mitochondria | 2.3.1.7 | CRAT or CPT2 | - Closed in the default model.
MAR02695 | (5Z,8Z,11Z)-eicosatrienoylcarnitine [cytosol] + L-carnitine [mitochondria] => (5Z,8Z,11Z)-eicosatrienoylcarnitine [mitochondria] + L-carnitine [cytosol] | several | - | SLC22A9 or SLC22A1 or SLC25A20 or SLC25A29 or SLC22A4 | - Closed in the default model.
MAR02661 | L-carnitine [cytosol] + octadecenoylcarnitine(7) [mitochondria] => L-carnitine [mitochondria] + octadecenoylcarnitine(7) [cytosol] | several | - | SLC22A9 or SLC22A1 or SLC25A20 or SLC25A29 or SLC22A4 | - Closed in the default model.
MAR02697 | (5Z,8Z,11Z)-eicosatrienoyl-CoA + L-carnitine => (5Z,8Z,11Z)-eicosatrienoylcarnitine + CoA | mitochondria | 2.3.1.7 | CRAT or CPT2 | - Closed in the default model.
MAR02700 | heneicosanoylcarnitine [mitochondria] + L-carnitine [cytosol] <=> heneicosanoylcarnitine [cytosol] + L-carnitine [mitochondria] | several | - | SLC22A9 or SLC22A1 or SLC25A20 or SLC25A29 or SLC22A4 | -
MAR02701 | CoA + heneicosanoylcarnitine <=> heneicosanoyl-CoA + L-carnitine | mitochondria | 2.3.1.7 | CRAT or CPT2 | -
MAR02703 | docosanoylcarnitine [mitochondria] + L-carnitine [cytosol] <=> docosanoylcarnitine [cytosol] + L-carnitine [mitochondria] | several | - | SLC22A9 or SLC22A1 or SLC25A20 or SLC25A29 or SLC22A4 | -
MAR02704 | CoA + docosanoylcarnitine <=> docosanoyl-CoA + L-carnitine | mitochondria | 2.3.1.7 | CRAT or CPT2 | -
MAR02706 | docosenoylcarnitine [mitochondria] + L-carnitine [cytosol] <=> docosenoylcarnitine [cytosol] + L-carnitine [mitochondria] | several | - | SLC22A9 or SLC22A1 or SLC25A20 or SLC25A29 or SLC22A4 | -
MAR02707 | (13Z)-docosenoyl-CoA + L-carnitine <=> CoA + docosenoylcarnitine | mitochondria | 2.3.1.7 | CRAT or CPT2 | -
MAR02710 | (11Z)-docosenoyl-CoA + L-carnitine => CoA + docosenoylcarnitine(11) | mitochondria | 2.3.1.7 | CRAT or CPT2 | - Closed in the default model.
MAR02709 | docosenoylcarnitine(11) [mitochondria] + L-carnitine [cytosol] => docosenoylcarnitine(11) [cytosol] + L-carnitine [mitochondria] | several | - | SLC22A9 or SLC22A1 or SLC25A20 or SLC25A29 or SLC22A4 | - Closed in the default model.
MAR02712 | L-carnitine [cytosol] + octadecatrienoylcarnitine [mitochondria] <=> L-carnitine [mitochondria] + octadecatrienoylcarnitine [cytosol] | several | - | SLC22A9 or SLC22A1 or SLC25A20 or SLC25A29 or SLC22A4 | -
MAR02713 | CoA + octadecatrienoylcarnitine <=> L-carnitine + linolenoyl-CoA | mitochondria | 2.3.1.7 | CRAT or CPT2 | -
MAR02715 | (6Z,9Z,12Z,15Z)-octadecatetraenoylcarnitine [cytosol] + L-carnitine [mitochondria] => (6Z,9Z,12Z,15Z)-octadecatetraenoylcarnitine [mitochondria] + L-carnitine [cytosol] | several | - | SLC22A9 or SLC22A1 or SLC25A20 or SLC25A29 or SLC22A4 | - Closed in the default model.
MAR02664 | L-carnitine [cytosol] + L-oleoylcarnitine [mitochondria] => L-carnitine [mitochondria] + L-oleoylcarnitine [cytosol] | several | - | SLC22A9 or SLC22A1 or SLC25A20 or SLC25A29 or SLC22A4 | 14598172, 18406340, 6361812, 8132483, 1735445, 1988962, 2351134, 2355017, 7892212 Closed in the default model.
MAR02716 | (6Z,9Z,12Z,15Z)-octadecatetraenoyl-CoA + L-carnitine => (6Z,9Z,12Z,15Z)-octadecatetraenoylcarnitine + CoA | mitochondria | 2.3.1.7 | CRAT or CPT2 | - Closed in the default model.
MAR02718 | (8Z,11Z,14Z,17Z)-eicosatetraenoylcarnitine [cytosol] + L-carnitine [mitochondria] <=> (8Z,11Z,14Z,17Z)-eicosatetraenoylcarnitine [mitochondria] + L-carnitine [cytosol] | several | - | SLC22A9 or SLC22A1 or SLC25A20 or SLC25A29 or SLC22A4 | -
MAR02719 | (8Z,11Z,14Z,17Z)-eicosatetraenoyl-CoA + L-carnitine <=> (8Z,11Z,14Z,17Z)-eicosatetraenoylcarnitine + CoA | mitochondria | 2.3.1.7 | CRAT or CPT2 | -
MAR02676 | L-carnitine [cytosol] + nonadecanoylcarnitine [mitochondria] => L-carnitine [mitochondria] + nonadecanoylcarnitine [cytosol] | several | - | SLC22A9 or SLC22A1 or SLC25A20 or SLC25A29 or SLC22A4 | - Closed in the default model.
MAR02722 | (5Z,8Z,11Z,14Z,17Z)-eicosapentaenoylcarnitine [cytosol] + L-carnitine [mitochondria] <=> (5Z,8Z,11Z,14Z,17Z)-eicosapentaenoylcarnitine [mitochondria] + L-carnitine [cytosol] | several | - | SLC22A9 or SLC22A1 or SLC25A20 or SLC25A29 or SLC22A4 | -
MAR02724 | (5Z,8Z,11Z,14Z,17Z)-eicosapentaenoyl-CoA + L-carnitine <=> (5Z,8Z,11Z,14Z,17Z)-eicosapentaenoylcarnitine + CoA | mitochondria | 2.3.1.7 | CRAT or CPT2 | -
MAR02731 | docosahexaenoylcarnitine [mitochondria] + L-carnitine [cytosol] <=> docosahexaenoylcarnitine [cytosol] + L-carnitine [mitochondria] | several | - | SLC22A9 or SLC22A1 or SLC25A20 or SLC25A29 or SLC22A4 | -
MAR02727 | (7Z,10Z,13Z,16Z,19Z)-docosapentaenoylcarnitine [cytosol] + L-carnitine [mitochondria] => (7Z,10Z,13Z,16Z,19Z)-docosapentaenoylcarnitine [mitochondria] + L-carnitine [cytosol] | several | - | SLC22A9 or SLC22A1 or SLC25A20 or SLC25A29 or SLC22A4 | - Closed in the default model.
MAR02744 | L-carnitine [cytosol] + linoleic-carnitine [mitochondria] <=> L-carnitine [mitochondria] + linoleic-carnitine [cytosol] | several | - | SLC22A9 or SLC22A1 or SLC25A20 or SLC25A29 or SLC22A4 | -
MAR02729 | (7Z,10Z,13Z,16Z,19Z)-docosapentaenoyl-CoA + L-carnitine => (7Z,10Z,13Z,16Z,19Z)-docosapentaenoylcarnitine + CoA | mitochondria | 2.3.1.7 | CRAT or CPT2 | - Closed in the default model.
MAR02732 | (4Z,7Z,10Z,13Z,16Z,19Z)-docosahexaenoyl-CoA + L-carnitine <=> CoA + docosahexaenoylcarnitine | mitochondria | 2.3.1.7 | CRAT or CPT2 | -
MAR02734 | (11Z,14Z,17Z)-eicosatrienoylcarnitine [cytosol] + L-carnitine [mitochondria] => (11Z,14Z,17Z)-eicosatrienoylcarnitine [mitochondria] + L-carnitine [cytosol] | several | - | SLC22A9 or SLC22A1 or SLC25A20 or SLC25A29 or SLC22A4 | - Closed in the default model.
MAR02748 | gamma-linolenoylcarnitine [mitochondria] + L-carnitine [cytosol] <=> gamma-linolenoylcarnitine [cytosol] + L-carnitine [mitochondria] | several | - | SLC22A9 or SLC22A1 or SLC25A20 or SLC25A29 or SLC22A4 | -
MAR02735 | (11Z,14Z,17Z)-eicosatrienoyl-CoA + L-carnitine => (11Z,14Z,17Z)-eicosatrienoylcarnitine + CoA | mitochondria | 2.3.1.7 | CRAT or CPT2 | - Closed in the default model.
MAR02737 | 13,16,19-docosatrienoylcarnitine [cytosol] + L-carnitine [mitochondria] => 13,16,19-docosatrienoylcarnitine [mitochondria] + L-carnitine [cytosol] | several | - | SLC22A9 or SLC22A1 or SLC25A20 or SLC25A29 or SLC22A4 | - Closed in the default model.
MAR02753 | eicosatrienoylcarnitine [mitochondria] + L-carnitine [cytosol] <=> eicosatrienoylcarnitine [cytosol] + L-carnitine [mitochondria] | several | - | SLC22A9 or SLC22A1 or SLC25A20 or SLC25A29 or SLC22A4 | -
MAR02738 | 13,16,19-docosatrienoyl-CoA + L-carnitine => 13,16,19-docosatrienoylcarnitine + CoA | mitochondria | 2.3.1.7 | CRAT or CPT2 | - Closed in the default model.
MAR02740 | 10,13,16,19-docosatetraenoylcarnitine [cytosol] + L-carnitine [mitochondria] => 10,13,16,19-docosatetraenoylcarnitine [mitochondria] + L-carnitine [cytosol] | several | - | SLC22A9 or SLC22A1 or SLC25A20 or SLC25A29 or SLC22A4 | - Closed in the default model.
MAR02757 | arachidonyl-carnitine [mitochondria] + L-carnitine [cytosol] => arachidonyl-carnitine [cytosol] + L-carnitine [mitochondria] | several | - | SLC22A9 or SLC22A1 or SLC25A20 or SLC25A29 or SLC22A4 | - Closed in the default model.
MAR02741 | 10,13,16,19-docosatetraenoyl-CoA + L-carnitine => 10,13,16,19-docosatetraenoylcarnitine + CoA | mitochondria | 2.3.1.7 | CRAT or CPT2 | - Closed in the default model.
MAR02750 | CoA + gamma-linolenoylcarnitine <=> gamma-linolenoyl-CoA + L-carnitine | mitochondria | 2.3.1.7 | CRAT or CPT2 | -
MAR02754 | CoA + eicosatrienoylcarnitine <=> dihomo-gamma-linolenoyl-CoA + L-carnitine | mitochondria | 2.3.1.7 | CRAT or CPT2 | -
MAR02761 | (7Z,10Z,13Z,16Z)-docosatetraenoyl-CoA + L-carnitine <=> CoA + ocosatetraenoylcarnitine | mitochondria | 2.3.1.7 | CRAT or CPT2 | -
MAR02760 | L-carnitine [cytosol] + ocosatetraenoylcarnitine [mitochondria] => L-carnitine [mitochondria] + ocosatetraenoylcarnitine [cytosol] | several | - | SLC22A9 or SLC22A1 or SLC25A20 or SLC25A29 or SLC22A4 | - Closed in the default model.
MAR02764 | (4Z,7Z,10Z,13Z,16Z)-docosapentaenoylcarnitine [cytosol] + L-carnitine [mitochondria] <=> (4Z,7Z,10Z,13Z,16Z)-docosapentaenoylcarnitine [mitochondria] + L-carnitine [cytosol] | several | - | SLC22A9 or SLC22A1 or SLC25A20 or SLC25A29 or SLC22A4 | -
MAR02766 | (4Z,7Z,10Z,13Z,16Z)-docosapentaenoyl-CoA + L-carnitine <=> (4Z,7Z,10Z,13Z,16Z)-docosapentaenoylcarnitine + CoA | mitochondria | 2.3.1.7 | CRAT or CPT2 | -
MAR02769 | eicosadienoylcarnitine [mitochondria] + L-carnitine [cytosol] => eicosadienoylcarnitine [cytosol] + L-carnitine [mitochondria] | several | - | SLC22A9 or SLC22A1 or SLC25A20 or SLC25A29 or SLC22A4 | - Closed in the default model.
MAR02770 | (11Z,14Z)-eicosadienoyl-CoA + L-carnitine => CoA + eicosadienoylcarnitine | mitochondria | 2.3.1.7 | CRAT or CPT2 | - Closed in the default model.
MAR02772 | (13Z,16Z)-docosadienoylcarnitine [cytosol] + L-carnitine [mitochondria] => (13Z,16Z)-docosadienoylcarnitine [mitochondria] + L-carnitine [cytosol] | several | - | SLC22A9 or SLC22A1 or SLC25A20 or SLC25A29 or SLC22A4 | - Closed in the default model.
MAR03520 | 4,8-dimethylnonanoylcarnitine [cytosol] + L-carnitine [mitochondria] <=> 4,8-dimethylnonanoylcarnitine [mitochondria] + L-carnitine [cytosol] | several | - | - | -
MAR03519 | 4(R),8-dimethyl-nonanoyl-CoA + L-carnitine <=> 4,8-dimethylnonanoylcarnitine + CoA | mitochondria | - | - | -
MAR02773 | (13Z,16Z)-docosadienoyl-CoA + L-carnitine => (13Z,16Z)-docosadienoylcarnitine + CoA + H+ | mitochondria | 2.3.1.7 | CRAT or CPT2 | - Closed in the default model.
MAR02775 | 10,13,16-docosatrienoylcarnitine [cytosol] + L-carnitine [mitochondria] => 10,13,16-docosatrienoylcarnitine [mitochondria] + L-carnitine [cytosol] | several | - | SLC22A9 or SLC22A1 or SLC25A20 or SLC25A29 or SLC22A4 | - Closed in the default model.
MAR02776 | 10,13,16-docosatrienoyl-CoA + L-carnitine => 10,13,16-docosatrienoylcarnitine + CoA | mitochondria | 2.3.1.7 | CRAT or CPT2 | - Closed in the default model.
MAR08417 | 2(S),6-dimethyl-heptanoyl-CoA + L-carnitine => 2,6-dimethylheptanoyl-carnitine + CoA | mitochondria | - | - | - Closed in the default model.
MAR08418 | 2,6-dimethylheptanoyl-carnitine [cytosol] + L-carnitine [mitochondria] => 2,6-dimethylheptanoyl-carnitine [mitochondria] + L-carnitine [cytosol] | several | - | - | - Closed in the default model.
MAR02601 | CoA + malonyl-carnitin => L-carnitine + malonyl-CoA | mitochondria | 2.3.1.7 | CRAT or CPT2 | 1735445, 1988962, 2355017, 6361812, 7892212 Closed in the default model.
MAR02593 | CoA + O-acetylcarnitine => acetyl-CoA + L-carnitine | mitochondria | 2.3.1.7 | CRAT or CPT2 | 14598172, 2351134, 6361812, 8132483 Closed in the default model.
MAR00163 | CoA + L-octanoylcarnitine => L-carnitine + octanoyl-CoA | mitochondria | 2.3.1.137 | CROT | 1735445, 1988962, 2355017, 6361812, 7892212 Closed in the default model.
MAR02604 | CoA + dodecanoylcarnitine => lauroyl-CoA + L-carnitine | mitochondria | 2.3.1.7 | CRAT or CPT2 | - Closed in the default model.
MAR02607 | CoA + tridecanoylcarnitine => L-carnitine + tridecanoyl-CoA | mitochondria | 2.3.1.7 | CRAT or CPT2 | - Closed in the default model.
MAR02610 | CoA + tetradecanoylcarnitine => L-carnitine + myristoyl-CoA | mitochondria | 2.3.1.7 | CRAT or CPT2 | - Closed in the default model.
MAR02640 | CoA + palmitoleoyl-carnitine => L-carnitine + palmitoleoyl-CoA | mitochondria | 2.3.1.7 | CRAT or CPT2 | 1735445, 1988962, 2355017, 6361812, 7892212 Closed in the default model.
MAR02662 | CoA + octadecenoylcarnitine(7) => cis-vaccenoyl-CoA + L-carnitine | mitochondria | 2.3.1.7 | CRAT or CPT2 | - Closed in the default model.
MAR02665 | CoA + L-oleoylcarnitine => L-carnitine + oleoyl-CoA | mitochondria | 2.3.1.7 | CRAT or CPT2 | 1735445, 1988962, 2355017, 6361812, 7892212 Closed in the default model.
MAR02677 | CoA + nonadecanoylcarnitine => L-carnitine + nonadecanoyl-CoA | mitochondria | 2.3.1.7 | CRAT or CPT2 | - Closed in the default model.
MAR02745 | CoA + linoleic-carnitine => L-carnitine + linoleoyl-CoA | mitochondria | 2.3.1.7 | CRAT or CPT2 | -
MAR02758 | arachidonyl-carnitine + CoA => arachidonyl-CoA + L-carnitine | mitochondria | 2.3.1.7 | CRAT or CPT2 | - Closed in the default model.

Subsystem: Carnitine shuttle (mitochondrial)